Amino sugar and nucleotide sugar metabolism in an organism or community that the file does not name
Subsystem of bin_7_acI-B2 (joshamilton/Hamilton_acI_2017), a genome-scale metabolic model of an organism or community that the file does not name. It holds 9 reactions and 15 genes.
The model file names no subsystems; reactions are grouped by the subsystem or pathway that their identifiers have in BiGG, VMH, KEGG or MetaCyc, so a group may be only a fragment of its pathway.

reaction | equation | compartment | EC | gene rule | PMID
rxn03638_c: Acetyl-CoA:D-glucosamine-1-phosphate N-acetyltransferase | D-Glucosamine1-phosphate → N-Acetyl-D-glucosamine1-phosphate | cytosol | 2.3.1.157 | (bin_7_acI-B2_CDS_2769 or bin_7_acI-B2_CDS_2730 or bin_7_acI-B2_CDS_2703 or bin_7_acI-B2_CDS_2552) and (bin_7_acI-B2_CDS_2769 or bin_7_acI-B2_CDS_2730 or bin_7_acI-B2_CDS_2703 or bin_7_acI-B2_CDS_2552) | -
rxn00293_c: UTP:N-acetyl-alpha-D-glucosamine-1-phosphate uridylyltransferase | UTP + N-Acetyl-D-glucosamine1-phosphate ⇌ UDP-N-acetylglucosamine | cytosol | 2.7.7.23 | (bin_7_acI-B2_CDS_2769 or bin_7_acI-B2_CDS_2730 or bin_7_acI-B2_CDS_2703 or bin_7_acI-B2_CDS_2552) and (bin_7_acI-B2_CDS_2769 or bin_7_acI-B2_CDS_2730 or bin_7_acI-B2_CDS_2703 or bin_7_acI-B2_CDS_2552) | -
rxn00295_c: UDP-N-acetyl-D-glucosamine 4-epimerase | UDP-N-acetylglucosamine ⇌ UDP-N-acetyl-D-galactosamine | cytosol | 5.1.3.2, 5.1.3.7 | bin_7_acI-B2_CDS_3362 or bin_7_acI-B2_CDS_2484 or bin_7_acI-B2_CDS_2236 or bin_7_acI-B2_CDS_2880 or bin_7_acI-B2_CDS_3109 | -
rxn00292_c: UDP-N-acetyl-D-glucosamine 2-epimerase | UDP-N-acetylglucosamine → UDP + N-Acetyl-D-mannosamine | cytosol | 3.2.1.183, 5.1.3.14 | bin_7_acI-B2_CDS_2725 | -
rxn00297_c: UDP-N-acetyl-D-glucosamine 2-epimerase | UDP-N-acetylglucosamine ⇌ UDP-N-acetyl-D-mannosamine | cytosol | 5.1.3.14 | bin_7_acI-B2_CDS_2725 | -
rxn01484_c: N-Acetyl-D-glucosamine-6-phosphate amidohydrolase | N-Acetyl-D-glucosamine 6-phosphate ⇌ Acetate + D-Glucosamine phosphate | cytosol | 3.5.1.25 | bin_7_acI-B2_CDS_3793 | -
rxn00552_c: D-Glucosamine-6-phosphate ketol-isomerase(deaminating) | D-Glucosamine phosphate → D-fructose-6-phosphate | cytosol | 3.5.99.6 | bin_7_acI-B2_CDS_3791 | -
rxn01750_c: CDPglucose 4,6-hydro-lyase | CDP-glucose → CDP-4-dehydro-6-deoxy-D-glucose | cytosol | 4.2.1.45 | bin_7_acI-B2_CDS_2499 | -
rxn02285_c: UDP-N-acetylmuramate:NADP+ oxidoreductase | UDP-MurNAc ⇌ UDP-N-acetylglucosamine enolpyruvate | cytosol | 1.1.1.158, 1.3.1.98 | bin_7_acI-B2_CDS_3590 or bin_7_acI-B2_CDS_2267 | -